Two-component system - Saccharolobus islandicus M.14.25
KEGG pathway sia02020
Organism: Saccharolobus islandicus M.14.25 (Prokaryotes > Archaea > Thermoproteota > Saccharolobus)
Genes are placed on KEGG's reference pathway by orthology. The organism may not use every step.
Class: Environmental Information Processing > Signal transduction

Genes
- M1425_1617: phosphate ABC transporter, periplasmicphosphate-binding protein [K02040]
- M1425_0440: Citryl-CoA lyase [K01644; EC 4.1.3.34]
- M1425_1923: triphosphoribosyl-dephospho-CoA protein [K05966; EC 2.4.2.52]
- M1425_2439: Malate dehydrogenase (oxaloacetate-decarboxylating) (NADP(+)) [K00027; EC 1.1.1.38]
- M1425_0346: Oxalate/Formate Antiporter [K08177]
- M1425_0828: nitrate reductase, alpha subunit [K00370; EC 1.7.5.1, 1.7.99.-]
- M1425_0829: nitrate reductase, beta subunit [K00371; EC 1.7.5.1, 1.7.99.-]
- M1425_0830: nitrate reductase molybdenum cofactor assembly chaperone [K00373]
- M1425_0232: glutamine synthetase catalytic region [K01915; EC 6.3.1.2]
- M1425_1737: glutamine synthetase, type I [K01915; EC 6.3.1.2]
- M1425_0173: acetyl-CoA acetyltransferase [K00626; EC 2.3.1.9]
- M1425_0678: Propanoyl-CoA C-acyltransferase [K00626; EC 2.3.1.9]
- M1425_0679: acetyl-CoA acetyltransferase [K00626; EC 2.3.1.9]
- M1425_0816: Propanoyl-CoA C-acyltransferase [K00626; EC 2.3.1.9]
- M1425_1586: acetyl-CoA C-acetyltransferase (acetoacetyl-CoAthiolase) (AcaB-1) [K00626; EC 2.3.1.9]
- M1425_2435: Thiolase [K00626; EC 2.3.1.9]
- M1425_2619: Propanoyl-CoA C-acyltransferase [K00626; EC 2.3.1.9]
- M1425_2687: Propanoyl-CoA C-acyltransferase [K00626; EC 2.3.1.9]
